cis-genanyl-CoA degradation in an organism or community that the file does not name
Subsystem of HB (cumbof/muODE), a genome-scale metabolic model of an organism or community that the file does not name. It holds 5 reactions and 2 genes.

1. Acetate:CoA ligase (AMP-forming), EC 6.2.1.1
   ATP + CoA + Acetate → PPi + H+ + AMP + Acetyl-CoA  (cytosol)

2. 7-methyl-3-oxo-6-octenoyl-CoA:acetyl-CoA C-acyltransferase, EC 2.3.1.16, 2.3.1.9
   CoA + 7-Methyl-3-oxo-6-octenoyl-CoA ⇌ Acetyl-CoA + 5-Methylhex-4-enoyl-CoA  (cytosol)
   Genes: DS996842_1_126 or DS996842_1_127

3. 3-methylcrotonyl-CoA:acetyl-CoA C-acyltransferase, EC 2.3.1.16, 2.3.1.9
   CoA + 5-Methyl-3-oxo-4-hexenoyl-CoA ⇌ H+ + Acetyl-CoA + Dimethylacryloyl-CoA  (cytosol)
   Genes: DS996842_1_126 or DS996842_1_127

4. ATP:acetate adenylyltransferase, EC 6.2.1.1
   ATP + Acetate → PPi + Acetyl adenylate  (cytosol)

5. acetyl adenylate:CoA acetyltransferase, EC 6.2.1.1
   CoA + Acetyl adenylate → H+ + AMP + Acetyl-CoA  (cytosol)